Alcanivorax-pacificus (paromita98/RECONSTRUCTION-OF-GENOME-SCALE-METABOLIC-MODEL): phosphatidate metabolism, as a signaling molecule
Organism: Isoalcanivorax pacificus
4 reactions and 1 gene.

1. Phosphatidylcholine phosphatidohydrolase (rxn05963_c0), EC 3.1.4.4
   H2O + Lecithin <-> Choline + 1,2-diacyl-sn-glycerol 3-phosphate  (cytosol)
   Genes: NZ_CP004387_1_3172152_3170566

2. Phosphatidylethanolamine phosphatidohydrolase (rxn06086_c0), EC 3.1.4.4
   H2O + H+ + Phosphatidylethanolamine -> Aminoethanol + 1,2-diacyl-sn-glycerol 3-phosphate  (cytosol)
   Genes: NZ_CP004387_1_3172152_3170566

3. 1-Phosphatidyl-1D-myo-inositol-4,5-bisphosphate inositoltrisphosphohydrolase (rxn06378_c0), EC 3.1.4.11
   H2O + Phosphatidylinositol-4,5-bisphosphate -> 1,2-Diacyl-sn-glycerol + Ins(1,4,5)P3  (cytosol)

4. rxn07262 (rxn07262_c0), EC 3.1.4.4
   H2O + H+ + Plasmenylethanolamine -> Aminoethanol + 2-Acyl-1-(1-alkenyl)-sn-glycero-3-phosphate  (cytosol)
   Genes: NZ_CP004387_1_3172152_3170566